# Biosynthesis of cofactors - Intestinibacillus sp. NTUH-41-i26
KEGG pathway int01240
Organism: Intestinibacillus sp. NTUH-41-i26 (Prokaryotes > Bacteria > Clostridia > Intestinibacillus)
Derived from the reference map by orthology, which does not show that the pathway is active here.
Class: Pathway map

Pyrimidine ribonucleotide biosynthesis, UMP => UDP/UTP,CDP/CTP (module M00052, complete in this genome)
Step 1: UMP <=> UDP. ATP + UMP <=> ADP + UDP (R00158, EC 2.7.4.22). Catalysed by uridylate kinase: pyrH (RX717_06535).
Step 2: UDP <=> UTP. ATP + UDP <=> ADP + UTP (R00156, EC 2.7.4.6). Catalysed by nucleoside-diphosphate kinase: ndk (RX717_02450).
Step 3: UTP => CTP. ATP + UTP + Ammonia <=> ADP + Orthophosphate + CTP (R00571, EC 6.3.4.2). Catalysed by CTP synthase: RX717_07505. Alternatively: ATP + UTP + L-Glutamine + H2O <=> ADP + Orthophosphate + CTP + L-Glutamate (R00573, EC 6.3.4.2). Catalysed by CTP synthase: RX717_07505.
Step 4: CTP <=> CDP. ATP + CDP <=> ADP + CTP (R00570, EC 2.7.4.6). Catalysed by nucleoside-diphosphate kinase: ndk.

Adenine ribonucleotide biosynthesis, IMP => ADP,ATP (module M00049, complete in this genome)
Step 1: IMP => N6-(1,2-Dicarboxyethyl)-AMP. GTP + IMP + L-Aspartate <=> GDP + Orthophosphate + N6-(1,2-Dicarboxyethyl)-AMP (R01135, EC 6.3.4.4). Catalysed by adenylosuccinate synthase: RX717_14790.
Step 2: N6-(1,2-Dicarboxyethyl)-AMP => AMP. N6-(1,2-Dicarboxyethyl)-AMP <=> Fumarate + AMP (R01083, EC 4.3.2.2). Catalysed by adenylosuccinate lyase: purB (RX717_02715).
Step 3: AMP => ADP. ATP + AMP <=> 2 ADP (R00127, EC 2.7.4.3). Catalysed by adenylate kinase: RX717_13445.
Step 4: ADP => ATP. ATP + NDP <=> ADP + Nucleoside triphosphate (R00331, EC 2.7.4.6). Catalysed by nucleoside-diphosphate kinase: ndk.

Cobalamin biosynthesis, anaerobic, uroporphyrinogen III => sirohydrochlorin => cobyrinate a,c-diamide (module M00924, partly present)
Step 1: Uroporphyrinogen III => Precorrin 2. 2 S-Adenosyl-L-methionine + Uroporphyrinogen III <=> 2 S-Adenosyl-L-homocysteine + Precorrin 2 (R03194, EC 2.1.1.107). Catalysed by uroporphyrinogen III methyltransferase / synthase: cobA (RX717_13670).
Step 2: Precorrin 2 => Sirohydrochlorin. Reaction R03947. No gene is listed for this step.
Step 3: Sirohydrochlorin => Cobalt-sirohydrochlorin. Sirohydrochlorin + Cobalt ion <=> Cobalt-sirohydrochlorin + 2 H+ (R05807, EC 4.99.1.3). Catalysed by sirohydrochlorin cobaltochelatase: RX717_06430, RX717_13595.
Step 4: Cobalt-sirohydrochlorin => Cobalt-factor III. Cobalt-sirohydrochlorin + S-Adenosyl-L-methionine <=> Cobalt-factor III + S-Adenosyl-L-homocysteine (R05808, EC 2.1.1.151). Catalysed by precorrin-2/cobalt-factor-2 C20-methyltransferase: cobI (RX717_13705).
Step 5: Cobalt-factor III => Cobalt-precorrin 4. S-Adenosyl-L-methionine + Cobalt-factor III + Reduced acceptor <=> S-Adenosyl-L-homocysteine + Cobalt-precorrin 4 + Acceptor (R11580, EC 2.1.1.272). Catalysed by precorrin-3B C17-methyltransferase / cobalt-factor III methyltransferase: cobJ (RX717_13685).
Step 6: Cobalt-precorrin 4 => Cobalt-precorrin 5A. Cobalt-precorrin 4 + S-Adenosyl-L-methionine <=> Cobalt-precorrin 5A + S-Adenosyl-L-homocysteine (R05810, EC 2.1.1.271). Catalysed by precorrin-4/cobalt-precorrin-4 C11-methyltransferase: cobM (RX717_13700).
Step 7: Cobalt-precorrin 5A => Cobalt-precorrin 5B. Cobalt-precorrin 5A + H2O <=> Cobalt-precorrin 5B + Acetaldehyde (R07772, EC 3.7.1.12). Catalysed by cobalt-precorrin 5A hydrolase: RX717_13695.
Step 8: Cobalt-precorrin 5B => Cobalt-precorrin 6. Cobalt-precorrin 5B + S-Adenosyl-L-methionine <=> Cobalt-precorrin 6 + S-Adenosyl-L-homocysteine (R07773, EC 2.1.1.195). Catalysed by cobalt-precorrin-5B (C1)-methyltransferase: cbiD (RX717_13710).
Step 9: Cobalt-precorrin 6 => Cobalt-dihydro-precorrin 6. Cobalt-precorrin 6 + NADH + H+ <=> Cobalt-dihydro-precorrin 6 + NAD+ (R05812, EC 1.3.1.106). Catalysed by precorrin-6A/cobalt-precorrin-6A reductase: cobK (RX717_13680).
Step 10: Cobalt-dihydro-precorrin 6 => Cobalt-precorrin 7. Cobalt-dihydro-precorrin 6 + S-Adenosyl-L-methionine <=> Cobalt-precorrin 7 + S-Adenosyl-L-homocysteine + CO2 (R07774, EC 2.1.1.196). Catalysed by precorrin-6B C5,15-methyltransferase / cobalt-precorrin-6B C5,C15-methyltransferase: cbiT (RX717_13655).
Step 11: Cobalt-precorrin 7 => Cobalt-precorrin 8. Cobalt-precorrin 7 + S-Adenosyl-L-methionine <=> Cobalt-precorrin 8 + S-Adenosyl-L-homocysteine (R07775, EC 2.1.1.289). Catalysed by precorrin-6B C5,15-methyltransferase / cobalt-precorrin-6B C5,C15-methyltransferase: cbiT.
Step 12: Cobalt-precorrin 8 <=> Cobyrinate (R05814, EC 5.4.99.60). Catalysed by precorrin-8X/cobalt-precorrin-8 methylmutase: RX717_13600.
Step 13: Cobyrinate => Cob(II)yrinate a,c diamide. Cobyrinate + 2 L-Glutamine + 2 ATP + 2 H2O <=> Cob(II)yrinate a,c diamide + 2 L-Glutamate + 2 ADP + 2 Orthophosphate (R05815, EC 6.3.5.11). Catalysed by cobyrinic acid a,c-diamide synthase: RX717_13645, RX717_13650.

Cobalamin biosynthesis, cobyrinate a,c-diamide => cobalamin (module M00122, partly present)
Step 1: Cob(II)yrinate a,c diamide => Adenosyl cobyrinate a,c diamide. 2 ATP + 2 Cob(II)yrinate a,c diamide + [Reduced NADPH---hemoprotein reductase] <=> 2 Triphosphate + 2 Adenosyl cobyrinate a,c diamide + [Oxidized NADPH---hemoprotein reductase] (R12184, EC 2.5.1.17). Catalysed by cob(I)alamin adenosyltransferase: RX717_13605.
Step 2: Adenosyl cobyrinate a,c diamide => Adenosyl cobyrinate hexaamide. Adenosyl cobyrinate a,c diamide + 4 L-Glutamine + 4 ATP + 4 H2O <=> Adenosyl cobyrinate hexaamide + 4 L-Glutamate + 4 Orthophosphate + 4 ADP (R05225, EC 6.3.5.10). Catalysed by adenosylcobyric acid synthase: RX717_13610.
Step 3: Adenosyl cobyrinate hexaamide => Adenosyl cobinamide. ATP + Adenosyl cobyrinate hexaamide + (R)-1-Aminopropan-2-ol <=> ADP + Orthophosphate + Adenosyl cobinamide (R07302, EC 6.3.1.10). Catalysed by adenosylcobinamide-phosphate synthase: cbiB (RX717_13620).
Step 4: Adenosyl cobinamide => Adenosyl cobinamide phosphate. Adenosyl cobinamide + ATP <=> Adenosyl cobinamide phosphate + ADP (R05221, EC 2.7.1.156). Catalysed by adenosylcobinamide kinase / adenosylcobinamide-phosphate guanylyltransferase: RX717_13635. Alternatively: Adenosyl cobinamide + GTP <=> Adenosyl cobinamide phosphate + GDP (R06558, EC 2.7.1.156). Catalysed by adenosylcobinamide kinase / adenosylcobinamide-phosphate guanylyltransferase: RX717_13635.
Alternative to steps 3-4: Adenosyl cobyrinate hexaamide => Adenosyl cobinamide phosphate. Adenosyl cobyrinate hexaamide + D-1-Aminopropan-2-ol O-phosphate + ATP <=> Adenosyl cobinamide phosphate + ADP + Orthophosphate (R06529, EC 6.3.1.10). Catalysed by adenosylcobinamide-phosphate synthase: cbiB.
Step 5: Adenosyl cobinamide phosphate => Adenosine-GDP-cobinamide. Adenosyl cobinamide phosphate + GTP <=> Adenosine-GDP-cobinamide + Diphosphate (R05222, EC 2.7.7.62). Catalysed by adenosylcobinamide kinase / adenosylcobinamide-phosphate guanylyltransferase: RX717_13635.
Step 6: New starting compound: Dimethylbenzimidazole => N1-(5-Phospho-alpha-D-ribosyl)-5,6-dimethylbenzimidazole. Nicotinate D-ribonucleotide + Dimethylbenzimidazole <=> Nicotinate + N1-(5-Phospho-alpha-D-ribosyl)-5,6-dimethylbenzimidazole + H+ (R04148, EC 2.4.2.21). Catalysed by nicotinate-nucleotide--dimethylbenzimidazole phosphoribosyltransferase: cobT (RX717_13640).
Step 7: N1-(5-Phospho-alpha-D-ribosyl)-5,6-dimethylbenzimidazole => alpha-Ribazole. Reaction R04594. No gene is listed for this step.
Step 8: Adenosine-GDP-cobinamide + alpha-Ribazole => Cobamide coenzyme. Cobamide coenzyme + GMP <=> Adenosine-GDP-cobinamide + alpha-Ribazole (R05223, EC 2.7.8.26). Catalysed by adenosylcobinamide-GDP ribazoletransferase: RX717_13630.

Riboflavin biosynthesis, plants and bacteria, GTP => riboflavin/FMN/FAD (module M00125, partly present)
Step 1: GTP => 2,5-Diamino-6-(5-phospho-D-ribosylamino)pyrimidin-4(3H)-one. GTP + 4 H2O <=> Formate + 2,5-Diamino-6-(5-phospho-D-ribosylamino)pyrimidin-4(3H)-one + 2 Orthophosphate (R00425, EC 3.5.4.25). Catalysed by 3,4-dihydroxy 2-butanone 4-phosphate synthase / GTP cyclohydrolase II: RX717_04740.
Step 2: 2,5-Diamino-6-(5-phospho-D-ribosylamino)pyrimidin-4(3H)-one => 5-Amino-6-(5'-phosphoribosylamino)uracil. 2,5-Diamino-6-(5-phospho-D-ribosylamino)pyrimidin-4(3H)-one + H2O <=> 5-Amino-6-(5'-phosphoribosylamino)uracil + Ammonia (R03459, EC 3.5.4.26). Catalysed by diaminohydroxyphosphoribosylaminopyrimidine deaminase / 5-amino-6-(5-phosphoribosylamino)uracil reductase: ribD (RX717_04730).
Step 3: 5-Amino-6-(5'-phosphoribosylamino)uracil => 5-Amino-6-(5'-phospho-D-ribitylamino)uracil. 5-Amino-6-(5'-phospho-D-ribitylamino)uracil + NADP+ <=> 5-Amino-6-(5'-phosphoribosylamino)uracil + NADPH + H+ (R03458, EC 1.1.1.193). Catalysed by diaminohydroxyphosphoribosylaminopyrimidine deaminase / 5-amino-6-(5-phosphoribosylamino)uracil reductase: ribD.
Step 4: 5-Amino-6-(5'-phospho-D-ribitylamino)uracil => 5-Amino-6-(1-D-ribitylamino)uracil. Reaction R07280. No gene is listed for this step.
Step 5: New starting compound: D-Ribulose 5-phosphate => L-3,4-Dihydroxybutan-2-one 4-phosphate. D-Ribulose 5-phosphate <=> L-3,4-Dihydroxybutan-2-one 4-phosphate + Formate (R07281, EC 4.1.99.12). Catalysed by 3,4-dihydroxy 2-butanone 4-phosphate synthase / GTP cyclohydrolase II: RX717_04740.
Step 6: 5-Amino-6-(1-D-ribitylamino)uracil + L-3,4-Dihydroxybutan-2-one 4-phosphate => 6,7-Dimethyl-8-(D-ribityl)lumazine. 5-Amino-6-(1-D-ribitylamino)uracil + L-3,4-Dihydroxybutan-2-one 4-phosphate <=> 6,7-Dimethyl-8-(D-ribityl)lumazine + 2 H2O + Orthophosphate (R04457, EC 2.5.1.78). Catalysed by 6,7-dimethyl-8-ribityllumazine synthase: ribE (RX717_04745).
Step 7: 6,7-Dimethyl-8-(D-ribityl)lumazine => Riboflavin. 2 6,7-Dimethyl-8-(D-ribityl)lumazine <=> Riboflavin + 5-Amino-6-(1-D-ribitylamino)uracil (R00066, EC 2.5.1.9). Catalysed by riboflavin synthase: RX717_04735.
Step 8: Riboflavin => FMN. ATP + Riboflavin <=> ADP + FMN (R00549, EC 2.7.1.26). Catalysed by riboflavin kinase / FMN adenylyltransferase: ribF (RX717_13355).
Step 9: FMN => FAD. ATP + FMN <=> Diphosphate + FAD (R00161, EC 2.7.7.2). Catalysed by riboflavin kinase / FMN adenylyltransferase: ribF.

Cobalamin biosynthesis, aerobic, uroporphyrinogen III => precorrin 2 => cobyrinate a,c-diamide (module M00925, partly present)
Step 1: Uroporphyrinogen III => Precorrin 2. Reaction R03194 (cobA), as in step 1 of module M00924.
Step 2: Precorrin 2 => Precorrin 3A. S-Adenosyl-L-methionine + Precorrin 2 <=> S-Adenosyl-L-homocysteine + Precorrin 3A + H+ (R03948, EC 2.1.1.130). Catalysed by precorrin-2/cobalt-factor-2 C20-methyltransferase: cobI.
Step 3: Precorrin 3A => Precorrin 3B. Reaction R05217. No gene is listed for this step.
Step 4: Precorrin 3B => Precorrin 4. S-Adenosyl-L-methionine + Precorrin 3B <=> S-Adenosyl-L-homocysteine + Precorrin 4 (R05180, EC 2.1.1.131). Catalysed by precorrin-3B C17-methyltransferase / cobalt-factor III methyltransferase: cobJ.
Step 5: Precorrin 4 => Precorrin 5. S-Adenosyl-L-methionine + Precorrin 4 <=> S-Adenosyl-L-homocysteine + Precorrin 5 (R05181, EC 2.1.1.133). Catalysed by precorrin-4/cobalt-precorrin-4 C11-methyltransferase: cobM.
Step 6: Precorrin 5 => Precorrin 6X. Reaction R05219. No gene is listed for this step.
Step 7: Precorrin 6X => Precorrin 6Y. Precorrin 6Y + NADP+ <=> Precorrin 6X + NADPH + H+ (R05150, EC 1.3.1.54). Catalysed by precorrin-6A/cobalt-precorrin-6A reductase: cobK.
Step 8: Precorrin 6Y => Precorrin 8X. 2 S-Adenosyl-L-methionine + Precorrin 6Y <=> 2 S-Adenosyl-L-homocysteine + Precorrin 8X + CO2 (R05149, EC 2.1.1.132). Catalysed by precorrin-6B C5,15-methyltransferase / cobalt-precorrin-6B C5,C15-methyltransferase: cbiT.
Step 9: Precorrin 8X <=> Hydrogenobyrinate (R05177, EC 5.4.99.61). Catalysed by precorrin-8X/cobalt-precorrin-8 methylmutase: RX717_13600.
Step 10: Hydrogenobyrinate => Hydrogenobyrinate a,c diamide. Hydrogenobyrinate + 2 L-Glutamine + 2 ATP + 2 H2O <=> Hydrogenobyrinate a,c diamide + 2 Orthophosphate + 2 L-Glutamate + 2 ADP (R05224, EC 6.3.5.9). Catalysed by cobyrinic acid a,c-diamide synthase: RX717_13645, RX717_13650.
Step 11: Hydrogenobyrinate a,c diamide => Cob(II)yrinate a,c diamide. Reaction R05227. No gene is listed for this step.

Thiamine biosynthesis, prokaryotes, AIR (+ DXP/tyrosine) => TMP/TPP (module M00127, partly present)
Step 1: Sulfur-carrier protein => Adenylyl-[sulfur-carrier protein]. Sulfur-carrier protein + ATP <=> Adenylyl-[sulfur-carrier protein] + Diphosphate (R07459, EC 2.7.7.73). Catalysed by sulfur carrier protein ThiS adenylyltransferase: thiF (RX717_02930).
Step 2: Adenylyl-[sulfur-carrier protein] => Thiocarboxy-[sulfur-carrier protein]. [Enzyme]-S-sulfanylcysteine + Adenylyl-[sulfur-carrier protein] + Reduced acceptor <=> AMP + Thiocarboxy-[sulfur-carrier protein] + [Enzyme]-cysteine + Acceptor (R07461, EC 2.8.1.4). Catalysed by tRNA uracil 4-sulfurtransferase: thiI (RX717_14770).
Step 3: New starting compound: L-Tyrosine => Iminoglycine. L-Tyrosine + S-Adenosyl-L-methionine + Reduced acceptor <=> Iminoglycine + 4-Cresol + 5'-Deoxyadenosine + L-Methionine + Acceptor (R10246, EC 4.1.99.19). Catalysed by 2-iminoacetate synthase: thiH (RX717_02915).
Step 4: 1-Deoxy-D-xylulose 5-phosphate + Iminoglycine + Thiocarboxy-[sulfur-carrier protein] => 2-[(2R,5Z)-2-Carboxy-4-methylthiazol-5(2H)-ylidene]ethyl phosphate. 1-Deoxy-D-xylulose 5-phosphate + Iminoglycine + Thiocarboxy-[sulfur-carrier protein] <=> 2-[(2R,5Z)-2-Carboxy-4-methylthiazol-5(2H)-ylidene]ethyl phosphate + Sulfur-carrier protein + 2 H2O (R10247, EC 2.8.1.10). Catalysed by thiazole synthase: RX717_02920.
Step 5: 2-[(2R,5Z)-2-Carboxy-4-methylthiazol-5(2H)-ylidene]ethyl phosphate => 2-(2-Carboxy-4-methylthiazol-5-yl)ethyl phosphate. Reaction R09977. No gene is listed for this step.
Step 6: New starting compound: Aminoimidazole ribotide => 4-Amino-2-methyl-5-(phosphooxymethyl)pyrimidine. Aminoimidazole ribotide + S-Adenosyl-L-methionine <=> 4-Amino-2-methyl-5-(phosphooxymethyl)pyrimidine + 5'-Deoxyadenosine + L-Methionine + Formate + CO (R03472, EC 4.1.99.17). Catalysed by phosphomethylpyrimidine synthase: thiC (RX717_02910).
Step 7: 4-Amino-2-methyl-5-(phosphooxymethyl)pyrimidine => 4-Amino-5-hydroxymethyl-2-methylpyrimidine diphosphate. ATP + 4-Amino-2-methyl-5-(phosphooxymethyl)pyrimidine <=> ADP + 4-Amino-5-hydroxymethyl-2-methylpyrimidine diphosphate (R04509, EC 2.7.4.7). Catalysed by hydroxymethylpyrimidine/phosphomethylpyrimidine kinase: thiD (RX717_08045), thiD (RX717_08325).
Step 8: 4-Amino-5-hydroxymethyl-2-methylpyrimidine diphosphate + 2-(2-Carboxy-4-methylthiazol-5-yl)ethyl phosphate => Thiamin monophosphate. 4-Amino-5-hydroxymethyl-2-methylpyrimidine diphosphate + 2-(2-Carboxy-4-methylthiazol-5-yl)ethyl phosphate <=> Thiamin monophosphate + Diphosphate + CO2 (R10712, EC 2.5.1.3). Catalysed by thiamine-phosphate pyrophosphorylase: thiE (RX717_04460).
Step 9: Thiamin monophosphate => Thiamin diphosphate. Reaction R00617. No gene is listed for this step.

De novo pyrimidine biosynthesis, glutamine (+ PRPP) => UMP (module M00051, partly present)
Step 1: L-Glutamine => Carbamoyl phosphate. 2 ATP + L-Glutamine + HCO3- + H2O <=> 2 ADP + Orthophosphate + L-Glutamate + Carbamoyl phosphate (R00575, EC 6.3.5.5). Catalysed by carbamoyl-phosphate synthase large subunit: carB (RX717_15325); carbamoyl-phosphate synthase small subunit: RX717_15330.
Step 2: Carbamoyl phosphate => N-Carbamoyl-L-aspartate. Carbamoyl phosphate + L-Aspartate <=> Orthophosphate + N-Carbamoyl-L-aspartate (R01397, EC 2.1.3.2). Catalysed by aspartate carbamoyltransferase catalytic subunit: pyrB (RX717_08050).
Step 3: N-Carbamoyl-L-aspartate => (S)-Dihydroorotate. (S)-Dihydroorotate + H2O <=> N-Carbamoyl-L-aspartate (R01993, EC 3.5.2.3). Catalysed by dihydroorotase: RX717_01520.
Step 4: (S)-Dihydroorotate => Orotate. (S)-Dihydroorotate + NAD+ <=> Orotate + H+ + NADH (R01869, EC 1.3.1.14). Catalysed by dihydroorotate dehydrogenase electron transfer subunit: RX717_15305; dihydroorotate dehydrogenase (NAD+) catalytic subunit: RX717_15310.
Step 5: Orotate + 5-Phospho-alpha-D-ribose 1-diphosphate => Orotidine 5'-phosphate. Orotidine 5'-phosphate + Diphosphate <=> Orotate + 5-Phospho-alpha-D-ribose 1-diphosphate (R01870, EC 2.4.2.10). Catalysed by orotate phosphoribosyltransferase: pyrE (RX717_06695).
Step 6: Orotidine 5'-phosphate => UMP. Orotidine 5'-phosphate <=> UMP + CO2 (R00965, EC 4.1.1.23). Catalysed by orotidine-5'-phosphate decarboxylase: pyrF (RX717_15335).

Heme biosynthesis, plants and bacteria, glutamate => heme (module M00121, partly present)
Step 1: L-Glutamate => L-Glutamyl-tRNA(Glu). tRNA(Glu) + L-Glutamate + ATP <=> L-Glutamyl-tRNA(Glu) + Diphosphate + AMP (R05578, EC 6.1.1.17). Catalysed by glutamyl-tRNA synthetase: gluQRS (RX717_04325), RX717_07220.
Step 2: L-Glutamyl-tRNA(Glu) => (S)-4-Amino-5-oxopentanoate. L-Glutamyl-tRNA(Glu) + NADPH + H+ <=> (S)-4-Amino-5-oxopentanoate + tRNA(Glu) + NADP+ (R04109, EC 1.2.1.70). Catalysed by glutamyl-tRNA reductase: hemA (RX717_13690).
Step 3: (S)-4-Amino-5-oxopentanoate => 5-Aminolevulinate. 5-Aminolevulinate <=> (S)-4-Amino-5-oxopentanoate (R02272, EC 5.4.3.8). Catalysed by glutamate-1-semialdehyde 2,1-aminomutase: hemL (RX717_13660).
Step 4: 5-Aminolevulinate => Porphobilinogen. 2 5-Aminolevulinate <=> Porphobilinogen + 2 H2O (R00036, EC 4.2.1.24). Catalysed by porphobilinogen synthase: hemB (RX717_13665).
Step 5: Porphobilinogen => Hydroxymethylbilane. 4 Porphobilinogen + H2O <=> Hydroxymethylbilane + 4 Ammonia (R00084, EC 2.5.1.61). Catalysed by hydroxymethylbilane synthase: hemC (RX717_13675).
Step 6: Hydroxymethylbilane => Uroporphyrinogen III. Hydroxymethylbilane <=> Uroporphyrinogen III + H2O (R03165, EC 4.2.1.75). Catalysed by uroporphyrinogen III methyltransferase / synthase: cobA.
Step 7: Uroporphyrinogen III => Coproporphyrinogen III. Reaction R03197. No gene is listed for this step.
Step 8: Coproporphyrinogen III => Protoporphyrinogen IX. Reaction R03220 or R06895. No gene is listed for this step.
Step 9: Protoporphyrinogen IX => Protoporphyrin. Reaction R03222 or R09489 or R12605. No gene is listed for this step.
Step 10: Protoporphyrin => Heme. Reaction R00310. No gene is listed for this step.

Pimeloyl-ACP biosynthesis, BioC-BioH pathway, malonyl-ACP => pimeloyl-ACP (module M00572, partly present)
Step 1: Malonyl-[acyl-carrier protein] => Malonyl-[acp] methyl ester. Reaction R09543. No gene is listed for this step.
Step 2: Malonyl-[acp] methyl ester => 3-Ketoglutaryl-[acp] methyl ester. Malonyl-[acp] methyl ester + Malonyl-[acyl-carrier protein] <=> 3-Ketoglutaryl-[acp] methyl ester + CO2 + Acyl-carrier protein (R10115, EC 2.3.1.179). Catalysed by 3-oxoacyl-[acyl-carrier-protein] synthase II: fabF (RX717_02810), fabF (RX717_03095).
Step 3: 3-Ketoglutaryl-[acp] methyl ester => 3-Hydroxyglutaryl-[acp] methyl ester. 3-Ketoglutaryl-[acp] methyl ester + NADPH + H+ <=> 3-Hydroxyglutaryl-[acp] methyl ester + NADP+ (R10116, EC 1.1.1.100). Catalysed by 3-oxoacyl-[acyl-carrier protein] reductase: fabG (RX717_02805), RX717_09980.
Step 4: 3-Hydroxyglutaryl-[acp] methyl ester => Enoylglutaryl-[acp] methyl ester. 3-Hydroxyglutaryl-[acp] methyl ester <=> Enoylglutaryl-[acp] methyl ester + H2O (R10117, EC 4.2.1.59). Catalysed by 3-hydroxyacyl-[acyl-carrier-protein] dehydratase: fabZ (RX717_02820).
Step 5: Enoylglutaryl-[acp] methyl ester => Glutaryl-[acp] methyl ester. Reaction R10118. No gene is listed for this step.
Step 6: Glutaryl-[acp] methyl ester => 3-Ketopimeloyl-[acp] methyl ester. Glutaryl-[acp] methyl ester + Malonyl-[acyl-carrier protein] <=> 3-Ketopimeloyl-[acp] methyl ester + CO2 + Acyl-carrier protein (R10119, EC 2.3.1.179). Catalysed by 3-oxoacyl-[acyl-carrier-protein] synthase II: fabF.
Step 7: 3-Ketopimeloyl-[acp] methyl ester => 3-Hydroxypimeloyl-[acp] methyl ester. 3-Ketopimeloyl-[acp] methyl ester + NADPH + H+ <=> 3-Hydroxypimeloyl-[acp] methyl ester + NADP+ (R10120, EC 1.1.1.100). Catalysed by 3-oxoacyl-[acyl-carrier protein] reductase: fabG, RX717_09980.
Step 8: 3-Hydroxypimeloyl-[acp] methyl ester => Enoylpimeloyl-[acp] methyl ester. 3-Hydroxypimeloyl-[acp] methyl ester <=> Enoylpimeloyl-[acp] methyl ester + H2O (R10121, EC 4.2.1.59). Catalysed by 3-hydroxyacyl-[acyl-carrier-protein] dehydratase: fabZ.
Step 9: Enoylpimeloyl-[acp] methyl ester => Pimeloyl-[acyl-carrier protein] methyl ester. Reaction R10122. No gene is listed for this step.
Step 10: Pimeloyl-[acyl-carrier protein] methyl ester => Pimeloyl-[acyl-carrier protein]. Reaction R09725. No gene is listed for this step.

C1-unit interconversion, prokaryotes (module M00140, partly present)
Step 1: Tetrahydrofolate => 5,10-Methylenetetrahydrofolate. 5,10-Methylenetetrahydrofolate + Glycine + H2O <=> Tetrahydrofolate + L-Serine (R00945, EC 2.1.2.1). Catalysed by glycine hydroxymethyltransferase: glyA (RX717_09555).
Step 2: 5,10-Methylenetetrahydrofolate <=> 5,10-Methenyltetrahydrofolate. 5,10-Methylenetetrahydrofolate + NADP+ <=> 5,10-Methenyltetrahydrofolate + NADPH (R01220, EC 1.5.1.5). Catalysed by methylenetetrahydrofolate dehydrogenase (NADP+) / methenyltetrahydrofolate cyclohydrolase: folD (RX717_14680).
Step 3: 5,10-Methenyltetrahydrofolate <=> 10-Formyltetrahydrofolate. 5,10-Methenyltetrahydrofolate + H2O <=> 10-Formyltetrahydrofolate + H+ (R01655, EC 3.5.4.9). Catalysed by methylenetetrahydrofolate dehydrogenase (NADP+) / methenyltetrahydrofolate cyclohydrolase: folD.
Step 4: 10-Formyltetrahydrofolate => Tetrahydrofolate. Reaction R00943. No gene is listed for this step.

Biotin biosynthesis, pimeloyl-ACP/CoA => biotin (module M00123, partly present)
Step 1: Pimeloyl-[acyl-carrier protein] => 8-Amino-7-oxononanoate. Reaction R10124. No gene is listed for this step.
Step 2: New starting compound: Pimeloyl-CoA => 8-Amino-7-oxononanoate. Reaction R03210. No gene is listed for this step.
Step 3: 8-Amino-7-oxononanoate => 7,8-Diaminononanoate. S-Adenosyl-L-methionine + 8-Amino-7-oxononanoate <=> S-Adenosyl-4-methylthio-2-oxobutanoate + 7,8-Diaminononanoate (R03231, EC 2.6.1.62). Catalysed by adenosylmethionine---8-amino-7-oxononanoate aminotransferase: bioA (RX717_07115).
Step 4: 7,8-Diaminononanoate => Dethiobiotin. ATP + 7,8-Diaminononanoate + CO2 <=> ADP + Orthophosphate + Dethiobiotin (R03182, EC 6.3.3.3). Catalysed by dethiobiotin synthetase: bioD (RX717_07110).
Step 5: Dethiobiotin => Biotin. Dethiobiotin + Sulfur donor + 2 S-Adenosyl-L-methionine + 2 e- + 2 H+ <=> Biotin + 2 L-Methionine + 2 5'-Deoxyadenosine (R01078, EC 2.8.1.6). Catalysed by biotin synthase: bioB (RX717_07105).

Further reactions
Nicotinate D-ribonucleotide => Deamino-NAD+. ATP + Nicotinate D-ribonucleotide <=> Diphosphate + Deamino-NAD+ (R03005, EC 2.7.7.18). Catalysed by nicotinate-nucleotide adenylyltransferase: nadD (RX717_05890).
Deamino-NAD+ => NAD+. ATP + Deamino-NAD+ + L-Glutamine + H2O <=> AMP + Diphosphate + NAD+ + L-Glutamate (R00257, EC 6.3.5.1). Catalysed by NAD+ synthase (glutamine-hydrolysing): RX717_15615.
Dihydropteroate => Dihydrofolate. ATP + Dihydropteroate + L-Glutamate <=> ADP + Orthophosphate + Dihydrofolate (R02237, EC 6.3.2.12, 6.3.2.17). Catalysed by dihydrofolate synthase / folylpolyglutamate synthase: RX717_12410.
2-Oxo-3-hydroxy-4-phosphobutanoate <=> O-Phospho-4-hydroxy-L-threonine. O-Phospho-4-hydroxy-L-threonine + 2-Oxoglutarate <=> 2-Oxo-3-hydroxy-4-phosphobutanoate + L-Glutamate (R05085, EC 2.6.1.52). Catalysed by phosphoserine aminotransferase: serC (RX717_00240).
D-4'-Phosphopantothenate => (R)-4'-Phosphopantothenoyl-L-cysteine. CTP + D-4'-Phosphopantothenate + L-Cysteine <=> CMP + Diphosphate + (R)-4'-Phosphopantothenoyl-L-cysteine (R04231, EC 6.3.2.5). Catalysed by phosphopantothenoylcysteine decarboxylase / phosphopantothenate---cysteine ligase: coaBC (RX717_02645).
(R)-4'-Phosphopantothenoyl-L-cysteine => Pantetheine 4'-phosphate. (R)-4'-Phosphopantothenoyl-L-cysteine <=> Pantetheine 4'-phosphate + CO2 (R03269, EC 4.1.1.36). Catalysed by phosphopantothenoylcysteine decarboxylase / phosphopantothenate---cysteine ligase: coaBC.
Thiamine => Thiamin diphosphate. ATP + Thiamine <=> AMP + Thiamin diphosphate (R00619, EC 2.7.6.2). Catalysed by thiamine pyrophosphokinase: RX717_02700.
L-Valine <=> 3-Methyl-2-oxobutanoic acid. L-Valine + 2-Oxoglutarate <=> 3-Methyl-2-oxobutanoic acid + L-Glutamate (R01214, EC 2.6.1.42). Catalysed by branched-chain amino acid aminotransferase: RX717_06760.
Pantothenate => D-4'-Phosphopantothenate. ATP + Pantothenate <=> ADP + D-4'-Phosphopantothenate (R03018, EC 2.7.1.33). Catalysed by type III pantothenate kinase: RX717_09535, RX717_09565.
Dephospho-CoA => CoA. ATP + Dephospho-CoA <=> ADP + CoA (R00130, EC 2.7.1.24). Catalysed by dephospho-CoA kinase: coaE (RX717_00510).
GTP => (8S)-3',8-Cyclo-7,8-dihydroguanosine 5'-triphosphate. GTP + S-Adenosyl-L-methionine + Reduced acceptor <=> (8S)-3',8-Cyclo-7,8-dihydroguanosine 5'-triphosphate + 5'-Deoxyadenosine + L-Methionine + Acceptor (R09394, EC 4.1.99.22). Catalysed by GTP 3',8-cyclase: moaA (RX717_07435).
(8S)-3',8-Cyclo-7,8-dihydroguanosine 5'-triphosphate => Precursor Z. (8S)-3',8-Cyclo-7,8-dihydroguanosine 5'-triphosphate + H2O <=> Precursor Z + Diphosphate (R11372, EC 4.6.1.17). Catalysed by cyclic pyranopterin monophosphate synthase: moaC (RX717_07440).
Molybdopterin => Adenylated molybdopterin. ATP + Molybdopterin <=> Diphosphate + Adenylated molybdopterin (R09726, EC 2.7.7.75). Catalysed by molybdopterin adenylyltransferase: RX717_07430.
8-Amino-7-(carboxyamino)nonanoate => Dethiobiotin. 8-Amino-7-(carboxyamino)nonanoate + ATP <=> Dethiobiotin + ADP + Orthophosphate (R12934, EC 6.3.3.3). Catalysed by dethiobiotin synthetase: bioD.
4-Methyl-5-(2-phosphooxyethyl)thiazole + 4-Amino-5-hydroxymethyl-2-methylpyrimidine diphosphate => Thiamin monophosphate. 4-Amino-5-hydroxymethyl-2-methylpyrimidine diphosphate + 4-Methyl-5-(2-phosphooxyethyl)thiazole <=> Diphosphate + Thiamin monophosphate (R03223, EC 2.5.1.3). Catalysed by thiamine-phosphate pyrophosphorylase: thiE.
NAD+ => NADP+. ATP + NAD+ <=> ADP + NADP+ (R00104, EC 2.7.1.23). Catalysed by NAD+ kinase: RX717_09850.
6-Hydroxymethyl-7,8-dihydropterin diphosphate => N-[(7,8-Dihydropterin-6-yl)methyl]-4-(beta-D-ribofuranosyl)aniline 5'-phosphate. 6-Hydroxymethyl-7,8-dihydropterin diphosphate + 4-(beta-D-Ribofuranosyl)aniline 5'-phosphate <=> N-[(7,8-Dihydropterin-6-yl)methyl]-4-(beta-D-ribofuranosyl)aniline 5'-phosphate + Diphosphate (R10339, EC 2.5.1.105). Catalysed by 7,8-dihydropterin-6-yl-methyl-4-(beta-D-ribofuranosyl)aminobenzene 5'-phosphate synthase: RX717_09700.
Tetrahydrofolate <=> THF-L-glutamate. ATP + Tetrahydrofolate + L-Glutamate <=> ADP + Orthophosphate + THF-L-glutamate (R00942, EC 6.3.2.17). Catalysed by dihydrofolate synthase / folylpolyglutamate synthase: RX717_12410.
Thiamine => 5-(2-Hydroxyethyl)-4-methylthiazole + 4-Amino-5-hydroxymethyl-2-methylpyrimidine. Thiamine + H2O <=> 4-Amino-5-hydroxymethyl-2-methylpyrimidine + 5-(2-Hydroxyethyl)-4-methylthiazole + H+ (R02133, EC 3.5.99.2). Catalysed by thiaminase (transcriptional activator TenA): tenA (RX717_08310).
4-Amino-5-hydroxymethyl-2-methylpyrimidine => 4-Amino-2-methyl-5-(phosphooxymethyl)pyrimidine. ATP + 4-Amino-5-hydroxymethyl-2-methylpyrimidine <=> ADP + 4-Amino-2-methyl-5-(phosphooxymethyl)pyrimidine (R03471, EC 2.7.1.49). Catalysed by hydroxymethylpyrimidine/phosphomethylpyrimidine kinase: thiD.
5-(2-Hydroxyethyl)-4-methylthiazole => 4-Methyl-5-(2-phosphooxyethyl)thiazole. ATP + 5-(2-Hydroxyethyl)-4-methylthiazole <=> ADP + 4-Methyl-5-(2-phosphooxyethyl)thiazole (R04448, EC 2.7.1.50). Catalysed by hydroxyethylthiazole kinase: thiM (RX717_08315).
Pyridoxal <=> Pyridoxal phosphate. ATP + Pyridoxal <=> ADP + Pyridoxal phosphate (R00174, EC 2.7.1.35). Catalysed by pyridoxine kinase: RX717_10575.
L-Methionine => S-Adenosyl-L-methionine. Orthophosphate + Diphosphate + S-Adenosyl-L-methionine <=> ATP + L-Methionine + H2O (R00177, EC 2.5.1.6). Catalysed by S-adenosylmethionine synthetase: metK (RX717_12295).
Nicotinate => Nicotinate D-ribonucleotide. Nicotinate D-ribonucleotide + Diphosphate + ADP + Orthophosphate <=> Nicotinate + 5-Phospho-alpha-D-ribose 1-diphosphate + ATP + H2O + H+ (R01724, EC 6.3.4.21). Catalysed by nicotinate phosphoribosyltransferase: RX717_04825.
Cob(I)alamin => Cobamide coenzyme. ATP + Cob(I)alamin <=> Triphosphate + Cobamide coenzyme (R01492, EC 2.5.1.154, 2.5.1.17). Catalysed by ethanolamine utilization cobalamin adenosyltransferase: RX717_01750; cob(I)alamin adenosyltransferase: RX717_13605.
Pyridoxine <=> Pyridoxine phosphate. ATP + Pyridoxine <=> ADP + Pyridoxine phosphate (R01909, EC 2.7.1.35). Catalysed by pyridoxine kinase: RX717_10575.
L-Cysteine => [Enzyme]-S-sulfanylcysteine. [Enzyme]-cysteine + L-Cysteine <=> [Enzyme]-S-sulfanylcysteine + L-Alanine (R07460, EC 2.8.1.7). Catalysed by cysteine desulfurase: RX717_00740, RX717_14785.
THF-polyglutamate <=> THF-polyglutamate. ATP + THF-polyglutamate(n) + L-Glutamate <=> ADP + Orthophosphate + THF-polyglutamate(n+1) (R04241, EC 6.3.2.17). Catalysed by dihydrofolate synthase / folylpolyglutamate synthase: RX717_12410.

Modules complete in this genome
Adenine ribonucleotide biosynthesis, IMP => ADP,ATP (M00049)
Pyrimidine ribonucleotide biosynthesis, UMP => UDP/UTP,CDP/CTP (M00052)
